A KEGG organism pathway
Organism: Mesorhizobium sp. AR10 (Prokaryotes > Bacteria > Alphaproteobacteria > Mesorhizobium)
Projected from a reference pathway through KEGG orthologs, so not all of it need apply to this organism.
Only part of this genome's gene assignments is listed here.

[Reaction sequence 1 (genes listed for only part of it)]
(1) Pyruvate => (S)-2-Acetolactate. (S)-2-Acetolactate + CO2 <=> 2 Pyruvate (R00226, EC 2.2.1.6). Catalysed by acetolactate synthase I/II/III large subunit: LHFGNBLO_003093; acetolactate synthase I/III small subunit: ilvN (LHFGNBLO_003223).
(2) (S)-2-Acetolactate <=> 3-Hydroxy-3-methyl-2-oxobutanoic acid (R05071, EC 1.1.1.86). Catalysed by ketol-acid reductoisomerase: ilvC (LHFGNBLO_003247).
(3) 3-Hydroxy-3-methyl-2-oxobutanoic acid => (R)-2,3-Dihydroxy-3-methylbutanoate. (R)-2,3-Dihydroxy-3-methylbutanoate + NADP+ <=> 3-Hydroxy-3-methyl-2-oxobutanoic acid + NADPH + H+ (R04440, EC 1.1.1.86). Catalysed by ketol-acid reductoisomerase: ilvC.
Alternative to steps 2-3: (S)-2-Acetolactate => (R)-2,3-Dihydroxy-3-methylbutanoate. (R)-2,3-Dihydroxy-3-methylbutanoate + NADP+ <=> (S)-2-Acetolactate + NADPH + H+ (R04439, EC 1.1.1.86). Catalysed by ketol-acid reductoisomerase: ilvC.
(4) (R)-2,3-Dihydroxy-3-methylbutanoate => 3-Methyl-2-oxobutanoic acid. (R)-2,3-Dihydroxy-3-methylbutanoate <=> 3-Methyl-2-oxobutanoic acid + H2O (R04441, EC 4.2.1.9). Catalysed by dihydroxy-acid dehydratase: ilvD (LHFGNBLO_000422), ilvD (LHFGNBLO_003495).
(5) 3-Methyl-2-oxobutanoic acid <=> L-Valine. Reaction R01214.
(6) New starting compound: 2-Oxobutanoate => (S)-2-Aceto-2-hydroxybutanoate. Pyruvate + 2-Oxobutanoate <=> (S)-2-Aceto-2-hydroxybutanoate + CO2 (R08648, EC 2.2.1.6). Catalysed by acetolactate synthase I/II/III large subunit: LHFGNBLO_003093; acetolactate synthase I/III small subunit: ilvN.
(7) (S)-2-Aceto-2-hydroxybutanoate <=> (R)-3-Hydroxy-3-methyl-2-oxopentanoate (R05069, EC 1.1.1.86). Catalysed by ketol-acid reductoisomerase: ilvC.
(8) (R)-3-Hydroxy-3-methyl-2-oxopentanoate => (R)-2,3-Dihydroxy-3-methylpentanoate. (R)-2,3-Dihydroxy-3-methylpentanoate + NADP+ <=> (R)-3-Hydroxy-3-methyl-2-oxopentanoate + NADPH + H+ (R05068, EC 1.1.1.86). Catalysed by ketol-acid reductoisomerase: ilvC.
(9) (R)-2,3-Dihydroxy-3-methylpentanoate => (S)-3-Methyl-2-oxopentanoic acid. (R)-2,3-Dihydroxy-3-methylpentanoate <=> (S)-3-Methyl-2-oxopentanoic acid + H2O (R05070, EC 4.2.1.9). Catalysed by dihydroxy-acid dehydratase: ilvD.
(10) (S)-3-Methyl-2-oxopentanoic acid <=> L-Isoleucine. Reaction R02199.

[Reaction sequence 2 (genes listed for only part of it)]
(1) Oxaloacetate + Acetyl-CoA => Citrate. Reaction R00351.
(2) Citrate => Isocitrate. Citrate <=> cis-Aconitate + H2O (R01325, EC 4.2.1.3). Catalysed by aconitate hydratase A / 2-methylisocitrate dehydratase: acnA (LHFGNBLO_001121). Then: Isocitrate <=> cis-Aconitate + H2O (R01900, EC 4.2.1.3). Catalysed by aconitate hydratase A / 2-methylisocitrate dehydratase: acnA. Alternatively: Citrate <=> Isocitrate (R01324, EC 4.2.1.3). Catalysed by aconitate hydratase A / 2-methylisocitrate dehydratase: acnA.
(3) Isocitrate => 2-Oxoglutarate. Isocitrate + NADP+ <=> Oxalosuccinate + NADPH + H+ (R01899, EC 1.1.1.42). Catalysed by isocitrate dehydrogenase: LHFGNBLO_004247. Then: Oxalosuccinate <=> 2-Oxoglutarate + CO2 (R00268, EC 1.1.1.42). Catalysed by isocitrate dehydrogenase: LHFGNBLO_004247. Alternatively: Isocitrate + NADP+ <=> 2-Oxoglutarate + CO2 + NADPH + H+ (R00267, EC 1.1.1.42). Catalysed by isocitrate dehydrogenase: LHFGNBLO_004247.

[Reaction sequence 3 (genes listed for only part of it)]
(1) L-Glutamate => N-Acetyl-L-glutamate. Reaction R00259.
(2) N-Acetyl-L-glutamate => N-Acetyl-L-glutamate 5-phosphate. ATP + N-Acetyl-L-glutamate <=> ADP + N-Acetyl-L-glutamate 5-phosphate (R02649, EC 2.7.2.8). Catalysed by acetylglutamate kinase: argB (LHFGNBLO_000867).
(3) N-Acetyl-L-glutamate 5-phosphate => N-Acetyl-L-glutamate 5-semialdehyde. N-Acetyl-L-glutamate 5-semialdehyde + Orthophosphate + NADP+ <=> N-Acetyl-L-glutamate 5-phosphate + NADPH + H+ (R03443, EC 1.2.1.38). Catalysed by N-acetyl-gamma-glutamyl-phosphate reductase: argC (LHFGNBLO_004322).
(4) N-Acetyl-L-glutamate 5-semialdehyde => N-Acetylornithine. N-Acetylornithine + 2-Oxoglutarate <=> N-Acetyl-L-glutamate 5-semialdehyde + L-Glutamate (R02283, EC 2.6.1.11). Catalysed by acetylornithine/N-succinyldiaminopimelate aminotransferase: LHFGNBLO_000220.
(5) N-Acetylornithine => L-Ornithine. N-Acetylornithine + H2O <=> Acetate + L-Ornithine (R00669, EC 3.5.1.16). Catalysed by acetylornithine deacetylase: LHFGNBLO_003557.

[Reaction sequence 4]
(1) 3-Methyl-2-oxobutanoic acid + Acetyl-CoA => alpha-Isopropylmalate. alpha-Isopropylmalate + CoA <=> Acetyl-CoA + 3-Methyl-2-oxobutanoic acid + H2O (R01213, EC 2.3.3.13). Catalysed by 2-isopropylmalate synthase: leuA (LHFGNBLO_002416), cimA (LHFGNBLO_005174).
(2) alpha-Isopropylmalate => (2R,3S)-3-Isopropylmalate. alpha-Isopropylmalate <=> 2-Isopropylmaleate + H2O (R03968, EC 4.2.1.33). Catalysed by 3-isopropylmalate/(R)-2-methylmalate dehydratase large subunit: leuC (LHFGNBLO_001165); 3-isopropylmalate/(R)-2-methylmalate dehydratase small subunit: leuD (LHFGNBLO_001079). Then: (2R,3S)-3-Isopropylmalate <=> 2-Isopropylmaleate + H2O (R04001, EC 4.2.1.33). Catalysed by 3-isopropylmalate/(R)-2-methylmalate dehydratase large subunit: leuC; 3-isopropylmalate/(R)-2-methylmalate dehydratase small subunit: leuD.
(3) (2R,3S)-3-Isopropylmalate => 4-Methyl-2-oxopentanoate. (2R,3S)-3-Isopropylmalate + NAD+ <=> (2S)-2-Isopropyl-3-oxosuccinate + NADH + H+ (R04426, EC 1.1.1.85). Catalysed by 3-isopropylmalate dehydrogenase: leuB (LHFGNBLO_001084). Then: 4-Methyl-2-oxopentanoate + CO2 <=> (2S)-2-Isopropyl-3-oxosuccinate (R01652). Non-enzymatic.

[Reaction sequence 5 (genes listed for only part of it)]
(1) Pyruvate => (R)-2-Methylmalate. Reaction R07399.
(2) (R)-2-Methylmalate => 2-Methylmaleate. (R)-2-Methylmalate <=> 2-Methylmaleate + H2O (R03896, EC 4.2.1.35). Catalysed by 3-isopropylmalate/(R)-2-methylmalate dehydratase large subunit: leuC; 3-isopropylmalate/(R)-2-methylmalate dehydratase small subunit: leuD.
(3) 2-Methylmaleate => D-erythro-3-Methylmalate. 2-Methylmaleate + H2O <=> D-erythro-3-Methylmalate (R03898, EC 4.2.1.35). Catalysed by 3-isopropylmalate/(R)-2-methylmalate dehydratase large subunit: leuC; 3-isopropylmalate/(R)-2-methylmalate dehydratase small subunit: leuD.
(4) D-erythro-3-Methylmalate => 2-Oxobutanoate. 2-Oxobutanoate + CO2 + NADH + H+ <=> D-erythro-3-Methylmalate + NAD+ (R00994, EC 1.1.1.85). Catalysed by 3-isopropylmalate dehydrogenase: leuB.

[Further reactions]
L-Aspartate => 4-Phospho-L-aspartate. ATP + L-Aspartate <=> ADP + 4-Phospho-L-aspartate (R00480, EC 2.7.2.4). Catalysed by aspartate kinase: LHFGNBLO_001806.
Links 2-Oxoglutarate + L-Phenylalanine and L-Glutamate + Phenylpyruvate. L-Phenylalanine + 2-Oxoglutarate <=> Phenylpyruvate + L-Glutamate (R00694, EC 2.6.1.1). Catalysed by aspartate aminotransferase: LHFGNBLO_006297; aspartate aminotransferase: LHFGNBLO_003930.
Links 2-Oxoglutarate + L-Tyrosine and L-Glutamate + 3-(4-Hydroxyphenyl)pyruvate. L-Tyrosine + 2-Oxoglutarate <=> 3-(4-Hydroxyphenyl)pyruvate + L-Glutamate (R00734, EC 2.6.1.1). Catalysed by aspartate aminotransferase: LHFGNBLO_006297; aspartate aminotransferase: LHFGNBLO_003930.
2-Oxoglutarate => Succinyl-CoA. 2-Oxoglutarate + CoA + NAD+ <=> Succinyl-CoA + CO2 + NADH + H+ (R08549, EC 1.2.1.105). Catalysed by dihydrolipoyl dehydrogenase: lpdA (LHFGNBLO_001050), lpdA (LHFGNBLO_001151); 2-oxoglutarate dehydrogenase E2 component (dihydrolipoamide succinyltransferase): odhB (LHFGNBLO_001147).
2-Oxoadipate => Glutaryl-CoA. 2-Oxoadipate + CoA + NAD+ <=> Glutaryl-CoA + CO2 + NADH + H+ (R01933, EC 1.2.1.-). Catalysed by dihydrolipoyl dehydrogenase: lpdA; 2-oxoglutarate dehydrogenase E2 component (dihydrolipoamide succinyltransferase): odhB.
Pyruvate => Acetyl-CoA. Pyruvate + CoA + NAD+ <=> Acetyl-CoA + CO2 + NADH + H+ (R00209, EC 1.2.1.104). Catalysed by pyruvate dehydrogenase E1 component subunit alpha: pdhA (LHFGNBLO_003910); pyruvate dehydrogenase E1 component subunit beta: LHFGNBLO_003911; dihydrolipoyl dehydrogenase: lpdA.
3-Methyl-2-oxobutanoic acid => 2-Methylpropanoyl-CoA. 3-Methyl-2-oxobutanoic acid + CoA + NAD+ <=> 2-Methylpropanoyl-CoA + CO2 + NADH + H+ (R01210, EC 1.2.1.25). Catalysed by 2-oxoisovalerate dehydrogenase E1 component subunit beta: LHFGNBLO_001048; dihydrolipoyl dehydrogenase: lpdA.
(S)-3-Methyl-2-oxopentanoic acid => (S)-2-Methylbutanoyl-CoA. (S)-3-Methyl-2-oxopentanoic acid + CoA + NAD+ <=> (S)-2-Methylbutanoyl-CoA + CO2 + NADH + H+ (R03171, EC 1.2.1.25). Catalysed by 2-oxoisovalerate dehydrogenase E1 component subunit beta: LHFGNBLO_001048; dihydrolipoyl dehydrogenase: lpdA.
Oxaloacetate <=> L-Aspartate. L-Aspartate + 2-Oxoglutarate <=> Oxaloacetate + L-Glutamate (R00355, EC 2.6.1.1). Catalysed by aspartate aminotransferase: LHFGNBLO_006297; aspartate aminotransferase: LHFGNBLO_003930.
alpha-Isopropylmalate => (2R,3S)-3-Isopropylmalate. (2R,3S)-3-Isopropylmalate <=> alpha-Isopropylmalate (R10170, EC 4.2.1.33). Catalysed by 3-isopropylmalate/(R)-2-methylmalate dehydratase large subunit: leuC; 3-isopropylmalate/(R)-2-methylmalate dehydratase small subunit: leuD.
(2R,3S)-3-Isopropylmalate => 4-Methyl-2-oxopentanoate. (2R,3S)-3-Isopropylmalate + NAD+ <=> 4-Methyl-2-oxopentanoate + CO2 + NADH + H+ (R10052, EC 1.1.1.85). Catalysed by 3-isopropylmalate dehydrogenase: leuB.
4-Methyl-2-oxopentanoate => 3-Methylbutanoyl-CoA. 4-Methyl-2-oxopentanoate + CoA + NAD+ <=> 3-Methylbutanoyl-CoA + CO2 + NADH + H+ (R01651, EC 1.2.1.25). Catalysed by 2-oxoisovalerate dehydrogenase E1 component subunit beta: LHFGNBLO_001048; dihydrolipoyl dehydrogenase: lpdA.
L-Alanine <=> Pyruvate. L-Alanine + Glyoxylate <=> Pyruvate + Glycine (R00369, EC 2.6.1.44). Catalysed by alanine-glyoxylate transaminase / serine-glyoxylate transaminase / serine-pyruvate transaminase: LHFGNBLO_003311.
2-(2'-Methylthio)ethylmalic acid <=> 3-(2'-Methylthio)ethylmalic acid (R08620, EC 4.2.1.170). Catalysed by 3-isopropylmalate/(R)-2-methylmalate dehydratase large subunit: leuC.
2-(3'-Methylthio)propylmalic acid <=> 3-(3'-Methylthio)propylmalic acid (R08624, EC 4.2.1.170). Catalysed by 3-isopropylmalate/(R)-2-methylmalate dehydratase large subunit: leuC.
2-(4'-Methylthio)butylmalic acid <=> 3-(4'-Methylthio)butylmalic acid (R08628, EC 4.2.1.170). Catalysed by 3-isopropylmalate/(R)-2-methylmalate dehydratase large subunit: leuC.
2-(5'-Methylthio)pentylmalic acid <=> 3-(5'-Methylthio)pentylmalic acid (R08634, EC 4.2.1.170). Catalysed by 3-isopropylmalate/(R)-2-methylmalate dehydratase large subunit: leuC.
2-(6'-Methylthio)hexylmalic acid <=> 3-(6'-Methylthio)hexylmalic acid (R08641, EC 4.2.1.170). Catalysed by 3-isopropylmalate/(R)-2-methylmalate dehydratase large subunit: leuC.
2-(7'-Methylthio)heptylmalic acid <=> 3-(7'-Methylthio)heptylmalic acid (R08645, EC 4.2.1.170). Catalysed by 3-isopropylmalate/(R)-2-methylmalate dehydratase large subunit: leuC.

The pathway described above: 2-Oxocarboxylic acid metabolism - Mesorhizobium sp. AR10
KEGG pathway mesu01210
Class: Pathway map

[Modules complete in this genome]
Valine/isoleucine biosynthesis, pyruvate => valine / 2-oxobutanoate => isoleucine (M00019)
Ornithine biosynthesis, glutamate => ornithine (M00028)
Citrate cycle, first carbon oxidation, oxaloacetate => 2-oxoglutarate (M00010)
Citrate cycle, second carbon oxidation, 2-oxoglutarate => oxaloacetate (M00011)
Leucine biosynthesis, 2-oxoisovalerate => 2-oxoisocaproate (M00432)
